Path2Models BMID000000140517: Novobiocin biosynthesis
Organism: Polynucleobacter necessarius subsp. necessarius (strain STIR1)
2 reactions and 3 genes.
The model assigns no subsystems; reactions are grouped by the KEGG pathway of their KEGG reaction, so a group may be only a fragment of its pathway. Arrows are two-way because the pipeline did not curate directions.

reaction | equation | compartment | EC | gene rule | PMID
MNXR32524_i: L-tyrosine:2-oxoglutarate aminotransferase | 2-oxoglutarate + L-tyrosine zwitterion <-> 3-(4-hydroxyphenyl)pyruvate + L-glutamate | intracellular | 2.6.1.1, 2.6.1.5, 2.6.1.57, 2.6.1.9 | Pnec_1312 or Pnec_0466 | -
MNXR4402_i: Prephenate:NAD+ oxidoreductase(decarboxylating) | prephenate + NAD(+) <-> NADH(2-) + CO(2) + 3-(4-hydroxyphenyl)pyruvate | intracellular | 1.3.1.12, 1.3.1.43, 1.3.1.52 | Pnec_1311 | -

Genes: Pnec_1312, Pnec_0466, Pnec_1311